One subsystem of KBase model GCF_001878675.1, a genome-scale metabolic model of Virgibacillus halodenitrificans: 4 reactions and 3 genes.
The model file names no subsystems; reactions are grouped by the subsystem or pathway that their identifiers have in BiGG, VMH, KEGG or MetaCyc, so a group may be only a fragment of its pathway.

reaction | equation | compartment | EC | gene rule | PMID
ammonium-hydroxide:NADP+ oxidoreductase | 3 NADH + 5 H+ + Nitrite -> 2 H2O + 3 NAD + NH3 | cytosol | 1.6.6.-, 1.7.1.15, 1.7.1.4 | BME96_RS01385 | -
carbonate hydro-lyase (carbon-dioxide-forming) | H+ + H2CO3 <-> H2O + CO2 | cytosol | 4.2.1.1 | BME96_RS04100 | -
nitric oxide, NAD(P)H2:oxygen oxidoreductase | NADH + 2 O2 + 2 NO <-> NAD + H+ + 2 Nitrate | cytosol | 1.14.12.17 | hmpA [BME96_RS00155] | -
nitric oxide, NADPH2:oxygen oxidoreductase | NADPH + 2 O2 + 2 NO <-> NADP + H+ + 2 Nitrate | cytosol | 1.14.12.17 | hmpA [BME96_RS00155] | -

Genes: BME96_RS01385, BME96_RS04100, hmpA

Subsystem: Nitrogen metabolism